Benzoate degradation in Deinococcus radiodurans (strain ATCC 13939 / DSM 20539 / JCM 16871 / LMG 4051 / NBRC 15346 / NCIMB 9279 / R1 / VKM B-1422)
Subsystem of Path2Models BMID000000141241, a genome-scale metabolic model of Deinococcus radiodurans (strain ATCC 13939 / DSM 20539 / JCM 16871 / LMG 4051 / NBRC 15346 / NCIMB 9279 / R1 / VKM B-1422). It holds 16 reactions and 28 genes.
The model assigns no subsystems; reactions are grouped by the KEGG pathway of their KEGG reaction, so a group may be only a fragment of its pathway. Arrows are two-way because the pipeline did not curate directions.

reaction | equation | compartment | EC | gene rule | PMID
Acetyl-CoA:acetyl-CoA C-acetyltransferase | CoA + acetoacetyl-CoA(4-) <=> 2 acetyl-CoA(4-) | intracellular | 2.3.1.16, 2.3.1.9 | DR_1072 or DR_1428 or DR_1960 or DR_A0053 | -
Succinyl-CoA:acetyl-CoA C-acyltransferase | CoA + 3-oxoadipyl-CoA(5-) <=> acetyl-CoA(4-) + succinyl-CoA(5-) | intracellular | 2.3.1.-, 2.3.1.16, 2.3.1.174 | DR_2480 | -
acetaldehyde:NAD+ oxidoreductase (CoA-acetylating) | H(+) + NADH(2-) + acetyl-CoA(4-) <=> CoA + acetaldehyde + NAD(+) | intracellular | 1.2.1.10 | MetaCyc_GH46_2817_MONOMER or MetaCyc_GH46_2910_MONOMER or MetaCyc_GH46_3039_MONOMER or MetaCyc_GH46_2430_MONOMER | -
benzene,NADH:oxygene 1,2-oxidoreductase | H(+) + NADH(2-) + benzene + dioxygen <=> cis-1,2-dihydrobenzene-1,2-diol + NAD(+) | intracellular | 1.14.12.3 | DR_1950 | -
2-Hydroxymuconate semialdehyde:NAD+ 6-oxidoreductase | 2-Hydroxymuconate semialdehyde + H2O + NAD(+) <=> H(+) + NADH(2-) + (3E)-2-oxohex-3-enedioate | intracellular | 1.2.1.-, 1.2.1.32, 1.2.1.85 | - | -
2,3-dihydroxybenzenesulfonate 2,3-dioxygenase | H2O + 2,3-dihydroxybenzenesulfonate + dioxygen <=> 2 H(+) + (3E)-2-oxohex-3-enedioate + HSO(3)(-) | intracellular | 1.13.11.2 | DR_A0224 | -
4-Oxalocrotonate carboxy-lyase | H(+) + (3E)-2-oxohex-3-enedioate <=> CO(2) + 2-Hydroxy-2,4-pentadienoate | intracellular | 4.1.1.77 | - | -
4-Carboxymuconolactone carboxy-lyase | H(+) + 2-(carboxylatomethyl)-5-oxo-2,5-dihydro-2-furoate(2-) <=> CO(2) + 5-oxo-4,5-dihydro-2-furylacetate | intracellular | 4.1.1.44 | DR_0973 or DR_1204 or MetaCyc_GH46_999_MONOMER or MetaCyc_GH46_1231_MONOMER | -
4-carboxymethylbut-3-en-4-olide enol-lactonohydrolase | H2O + 5-oxo-4,5-dihydro-2-furylacetate <=> H(+) + 3-oxoadipate | intracellular | 3.1.1.24 | MetaCyc_GH46_611_MONOMER | -
3-oxoadipate:NADP+ oxidoreductase | H(+) + maleylacetate + NADPH <=> NADP(+) + 3-oxoadipate | intracellular | 1.3.1.32 | - | -
(S)-3-Hydroxybutanoyl-CoA:NADP+ oxidoreductase | H(+) + acetoacetyl-CoA(4-) + NADPH <=> (S)-3-hydroxybutanoyl-CoA(4-) + NADP(+) | intracellular | 1.1.1.157, 1.1.1.35 | DR_1068 or DR_A0143 or DR_1487 or DR_2477 | -
(S)-3-Hydroxybutanoyl-CoA hydro-lyase | H2O + crotonoyl-CoA(4-) <=> (S)-3-hydroxybutanoyl-CoA(4-) | intracellular | 4.2.1.-, 4.2.1.116, 4.2.1.17, 4.2.1.55 | DR_0184 or DR_1151 or MetaCyc_GH46_120_MONOMER or MetaCyc_GH46_1178_MONOMER or MetaCyc_GH46_1517_MONOMER or MetaCyc_GH46_2430_MONOMER or MetaCyc_GH46_2562_MONOMER | -
Glutaconyl-1-CoA carboxy-lyase | H(+) + trans-glutaconyl-CoA <=> CO(2) + crotonoyl-CoA(4-) | intracellular | 1.3.8.6, 4.1.1.70 | MetaCyc_GH46_3028_MONOMER or MetaCyc_GH46_565_MONOMER | -
Catechol:oxygen 2,3-oxidoreductase (decyclizing) | H(+) + 2-Hydroxymuconate semialdehyde <=> H(+) + catechol + dioxygen | intracellular | 1.13.11.2 | DR_A0224 | -
Protocatechuate:oxygen 3,4-oxidoreductase (decyclizing) | 2 H(+) + 3-carboxy-cis,cis-muconate(3-) <=> 3,4-dihydroxybenzoate + dioxygen | intracellular | 1.13.11.3 | - | -
2-Carboxy-2,5-dihydro-5-oxofuran-2-acetate lyase (decyclizing) | H(+) + 3-carboxy-cis,cis-muconate(3-) <=> 2-(carboxylatomethyl)-5-oxo-2,5-dihydro-2-furoate(2-) | intracellular | 5.5.1.2 | - | -

Genes: DR_0184, DR_1151, MetaCyc_GH46_120_MONOMER, MetaCyc_GH46_1178_MONOMER, MetaCyc_GH46_1517_MONOMER, MetaCyc_GH46_2430_MONOMER, MetaCyc_GH46_2562_MONOMER, DR_1072, DR_1428, DR_1960, DR_A0053, DR_1950, DR_0973, DR_1204, MetaCyc_GH46_999_MONOMER, MetaCyc_GH46_1231_MONOMER, DR_1068, DR_A0143, DR_1487, DR_2477, DR_2480, DR_A0224, MetaCyc_GH46_611_MONOMER, MetaCyc_GH46_3028_MONOMER, MetaCyc_GH46_565_MONOMER, MetaCyc_GH46_2817_MONOMER, MetaCyc_GH46_2910_MONOMER, MetaCyc_GH46_3039_MONOMER